One subsystem of Pseudomonas_aeruginosa_BLD14_SEED_model (liaochen1988/Source_code_for_Pseudomonas_Metabolomics_Paper), a genome-scale metabolic model of Pseudomonas aeruginosa: 3 reactions and 4 genes.
The model file names no subsystems; reactions are grouped by the subsystem or pathway that their identifiers have in BiGG, VMH, KEGG or MetaCyc, so a group may be only a fragment of its pathway.

reaction | equation | compartment | EC | gene rule | PMID
3 Hydroxybutanoate NAD oxidoreductase | NAD + (R)-3-Hydroxybutanoate ⇌ NADH + H+ + Acetoacetate | cytosol_0 | 1.1.1.30 | fig|287.6640.peg.3612 | -
succinyl CoA acetoacetate CoA transferase | Succinyl-CoA + Acetoacetate ⇌ Succinate + Acetoacetyl-CoA | cytosol_0 | 2.8.3.5 | fig|287.6640.peg.3615 or fig|287.6640.peg.3616 | -
S 3 hydroxy 3 methylglutaryl CoA acetoacetate lyase acetyl CoA forming | HMG-CoA ⇌ Acetyl-CoA + Acetoacetate | cytosol_0 | 4.1.3.4 | fig|287.6640.peg.3604 | -

Subsystem: Synthesis and degradation of ketone bodies